EMBL GEMs Dorea longicatena DSM 13814: Transport, Inner Membrane
Organism: Dorea longicatena DSM 13814
85 reactions and 39 genes.
The model file names no subsystems; reactions are grouped by the subsystem or pathway that their identifiers have in BiGG, VMH, KEGG or MetaCyc, so a group may be only a fragment of its pathway.

1. 1,2 diacylglycerol transport via flipping (periplasm to cytoplasm, n-C18:0)
   1,2-Diacyl-sn-glycerol (dioctadecanoyl, n-C18:0) [periplasm] => 1,2-Diacyl-sn-glycerol (dioctadecanoyl, n-C18:0) [cytosol]

2. 2-Acyl-sn-glycero-3-phosphoethanolamine (n-C12:0) transporter via facilitated diffusion (periplasm)
   2-Acyl-sn-glycero-3-phosphoethanolamine (n-C12:0) [periplasm] => 2-Acyl-sn-glycero-3-phosphoethanolamine (n-C12:0) [cytosol]

3. 2-Acyl-sn-glycero-3-phosphoethanolamine (n-C14:0) transporter via facilitated diffusion (periplasm)
   2-Acyl-sn-glycero-3-phosphoethanolamine (n-C14:0) [periplasm] => 2-Acyl-sn-glycero-3-phosphoethanolamine (n-C14:0) [cytosol]

4. 2-Acyl-sn-glycero-3-phosphoethanolamine (n-C14:1) transporter via facilitated diffusion (periplasm)
   2-Acyl-sn-glycero-3-phosphoethanolamine (n-C14:1) [periplasm] => 2-Acyl-sn-glycero-3-phosphoethanolamine (n-C14:1) [cytosol]

5. 2-Acyl-sn-glycero-3-phosphoethanolamine (n-C16:0) transporter via facilitated diffusion (periplasm)
   2-Acyl-sn-glycero-3-phosphoethanolamine (n-C16:0) [periplasm] => 2-Acyl-sn-glycero-3-phosphoethanolamine (n-C16:0) [cytosol]

6. 2-Acyl-sn-glycero-3-phosphoethanolamine (n-C16:1) transporter via facilitated diffusion (periplasm)
   2-Acyl-sn-glycero-3-phosphoethanolamine (n-C16:1) [periplasm] => 2-Acyl-sn-glycero-3-phosphoethanolamine (n-C16:1) [cytosol]

7. 2-Acyl-sn-glycero-3-phosphoethanolamine (n-C18:0) transporter via facilitated diffusion (periplasm)
   2-Acyl-sn-glycero-3-phosphoethanolamine (n-C18:0) [periplasm] => 2-Acyl-sn-glycero-3-phosphoethanolamine (n-C18:0) [cytosol]

8. 2-Acyl-sn-glycero-3-phosphoglycerol (n-C14:1) transporter via facilitated diffusion (periplasm)
   2-Acyl-sn-glycero-3-phosphoglycerol (n-C14:1) [periplasm] => 2-Acyl-sn-glycero-3-phosphoglycerol (n-C14:1) [cytosol]

9. 4 hydroxyphenylacetate transport in via proton symport periplasm
   H+ [periplasm] + 4-Hydroxyphenylacetate [periplasm] => H+ [cytosol] + 4-Hydroxyphenylacetate [cytosol]
   Genes: NQ508_RS02945 [WP_006427861_1]

10. Adenine transport via proton symport (reversible) (periplasm)
   Adenine [periplasm] + H+ [periplasm] <=> Adenine [cytosol] + H+ [cytosol]
   Genes: WP_006426058.1 or NQ508_RS09135 [WP_006428930_1]

11. L-alanine transport in via sodium symport (periplasm)
   L-Alanine [periplasm] + Sodium [periplasm] => L-Alanine [cytosol] + Sodium [cytosol]
   Genes: NQ508_RS03600 [WP_044919436_1]

12. Arginine/agmatine antiport (periplasm)
   Agmatine [cytosol] + L-Arginine [periplasm] <=> L-Arginine [cytosol] + Agmatine [periplasm]

13. Aspartate transport via proton symport (2 H) (periplasm)
   L-Aspartate [periplasm] + 2 H+ [periplasm] => L-Aspartate [cytosol] + 2 H+ [cytosol]
   Genes: NQ508_RS01775 [WP_006427657_1]

14. L-aspartate transport in via proton symport (periplasm)
   L-Aspartate [periplasm] + H+ [periplasm] => L-Aspartate [cytosol] + H+ [cytosol]
   Genes: NQ508_RS01955 [WP_006426119_1] or NQ508_RS07380 [WP_044919544_1]

15. Calcium transport via ABC system (periplasm), EC 3.6.3.8
   ATP [cytosol] + H2O [cytosol] + Calcium [periplasm] => ADP [cytosol] + Calcium [cytosol] + H+ [cytosol] + Phosphate [cytosol]
   Genes: NQ508_RS11085 [WP_044920370_1]

16. Cellobiose transport via PEPPyr PTS
   Phosphoenolpyruvate [cytosol] + Cellobiose [extracellular space] => Pyruvate [cytosol] + 6pgg c [cytosol]
   Genes: NQ508_RS13820 [WP_006427172_1] and ptsP [WP_006427443_1] and NQ508_RS00510 [WP_022415314_1]

17. L-Cysteinylglycine (Cys-Gly) transport via ABC system (periplasm)
   ATP [cytosol] + H2O [cytosol] + Cys-Gly [periplasm] => ADP [cytosol] + Cys-Gly [cytosol] + H+ [cytosol] + Phosphate [cytosol]

18. Cytosine transport in via proton symport (periplasm)
   Cytosine [periplasm] + H+ [periplasm] => Cytosine [cytosol] + H+ [cytosol]
   Genes: codB [WP_006428066_1]

19. L-cysteine uptake via ABC system (periplasm), EC 3.6.3.21
   ATP [cytosol] + H2O [cytosol] + L-Cysteine [periplasm] => ADP [cytosol] + L-Cysteine [cytosol] + H+ [cytosol] + Phosphate [cytosol]
   Genes: NQ508_RS01875 [WP_006426136_1] and NQ508_RS11195 [WP_006428365_1] and NQ508_RS01870 [WP_049940493_1]

20. D-alanine transport in via proton symport (periplasm)
   D-Alanine [periplasm] + H+ [periplasm] => D-Alanine [cytosol] + H+ [cytosol]

21. D-arabinose transport via proton antiport (periplasm)
   H+ [periplasm] + D Arabinose [cytosol] => H+ [cytosol] + D Arabinose [periplasm]
   Genes: WP_006427690.1

22. 2-dehydro-3-deoxy-D-gluconate transport via proton symport, reversible (periplasm)
   2-Dehydro-3-deoxy-D-gluconate [periplasm] + H+ [periplasm] <=> 2-Dehydro-3-deoxy-D-gluconate [cytosol] + H+ [cytosol]
   Genes: NQ508_RS12180 [WP_006428169_1]

23. Formaldehyde transport via diffusion (periplasm)
   Formaldehyde [periplasm] <=> Formaldehyde [cytosol]
   Genes: none (spontaneous)

24. Iron (III) transport via ABC system (GTP) (periplasm)
   GTP [cytosol] + H2O [cytosol] + Fe3+ [periplasm] => Fe3+ [cytosol] + GDP [cytosol] + H+ [cytosol] + Phosphate [cytosol]
   Genes: era [WP_006426363_1]

25. Fumarate transport via proton symport (2 H) (periplasm)
   Fumarate [periplasm] + 2 H+ [periplasm] => Fumarate [cytosol] + 2 H+ [cytosol]
   Genes: NQ508_RS01775 [WP_006427657_1]

26. D-galactose transport via ABC system (periplasm), EC 3.6.3.17
   ATP [cytosol] + H2O [cytosol] + D-Galactose [periplasm] => ADP [cytosol] + D-Galactose [cytosol] + H+ [cytosol] + Phosphate [cytosol]
   Genes: NQ508_RS01720 [WP_006427668_1] and NQ508_RS01715 [WP_022416308_1] and NQ508_RS01740 [WP_044920071_1]

27. D-glucose transport via ABC system (periplasm), EC 3.6.3.17
   ATP [cytosol] + H2O [cytosol] + D-Glucose [periplasm] => ADP [cytosol] + D-Glucose [cytosol] + H+ [cytosol] + Phosphate [cytosol]
   Genes: NQ508_RS01720 [WP_006427668_1] and NQ508_RS01715 [WP_022416308_1] and NQ508_RS01740 [WP_044920071_1]

28. D-gluconate transport via proton symport, reversible (periplasm)
   D-Gluconate [periplasm] + H+ [periplasm] <=> D-Gluconate [cytosol] + H+ [cytosol]
   Genes: NQ508_RS08495 [WP_006428016_1]

29. L-glutamate transport via proton symport, reversible (periplasm)
   L-Glutamate [periplasm] + H+ [periplasm] <=> L-Glutamate [cytosol] + H+ [cytosol]
   Genes: NQ508_RS01955 [WP_006426119_1] or NQ508_RS07380 [WP_044919544_1]

30. Sn-Glycerol 3-phosphate transport via ABC system (periplasm), EC 3.6.3.20
   ATP [cytosol] + H2O [cytosol] + Glycerol 3-phosphate [periplasm] => ADP [cytosol] + Glycerol 3-phosphate [cytosol] + H+ [cytosol] + Phosphate [cytosol]

31. Glycerol transport via channel (periplasm)
   Glycerol [cytosol] <=> Glycerol [periplasm]
   Genes: none (spontaneous)

32. Glycine transport in via sodium symport (periplasm)
   Glycine [periplasm] + Sodium [periplasm] => Glycine [cytosol] + Sodium [cytosol]
   Genes: NQ508_RS03600 [WP_044919436_1]

33. Glutathione export via ABC system (cytoplasm to periplasm)
   ATP [cytosol] + Reduced glutathione [cytosol] + H2O [cytosol] => ADP [cytosol] + H+ [cytosol] + Phosphate [cytosol] + Reduced glutathione [periplasm]
   Genes: NQ508_RS14045 [WP_006426936_1]

34. Guanine transport in via proton symport (periplasm)
   Guanine [periplasm] + H+ [periplasm] => Guanine [cytosol] + H+ [cytosol]
   Genes: WP_006426058.1 or NQ508_RS09135 [WP_006428930_1]

35. Guanine transport via diffusion (periplasm)
   Guanine [periplasm] <=> Guanine [cytosol]
   Genes: WP_006426058.1

36. H2O transport via diffusion (periplasm)
   H2O [periplasm] <=> H2O [cytosol]
   Genes: none (spontaneous)

37. Hexanoate transport via proton symport, reversible (periplasm)
   H+ [periplasm] + Hexanoate (n-C6:0) [periplasm] <=> H+ [cytosol] + Hexanoate (n-C6:0) [cytosol]

38. Hypoxanthine transport in via proton symport (periplasm)
   H+ [periplasm] + Hypoxanthine [periplasm] => H+ [cytosol] + Hypoxanthine [cytosol]
   Genes: NQ508_RS09135 [WP_006428930_1]

39. Hypoxanthine transport (periplasm)
   Hypoxanthine [periplasm] <=> Hypoxanthine [cytosol]

40. ICITt kt
   H+ [periplasm] + Isocitrate [periplasm] <=> H+ [cytosol] + Isocitrate [cytosol]
   Genes: NQ508_RS12990 [WP_006428744_1]

41. Na+/myo-inositol symporter (periplasm)
   Myo-Inositol [periplasm] + Sodium [periplasm] => Myo-Inositol [cytosol] + Sodium [cytosol]
   Genes: NQ508_RS09980 [WP_006427786_1]

42. L-alanyl-L-glutamate transport in via proton symport (periplasm)
   L-alanine-L-glutamate [periplasm] + H+ [periplasm] => L-alanine-L-glutamate [cytosol] + H+ [cytosol]
   Genes: NQ508_RS08080 [WP_006427325_1] or NQ508_RS11045 [WP_006428400_1]

43. Malate transport via proton symport (2 H) (periplasm)
   2 H+ [periplasm] + L-Malate [periplasm] => 2 H+ [cytosol] + L-Malate [cytosol]
   Genes: NQ508_RS01775 [WP_006427657_1]

44. Melibiose transport in via symport (periplasm)
   H+ [periplasm] + Melibiose [periplasm] => H+ [cytosol] + Melibiose [cytosol]
   Genes: melB [WP_006427960_1]

45. Phosphatidate transport via ABC system (n-C12:0, periplasm)
   ATP [cytosol] + H2O [cytosol] + 1,2-didodecanoyl-sn-glycerol 3-phosphate [cytosol] => ADP [cytosol] + H+ [cytosol] + Phosphate [cytosol] + 1,2-didodecanoyl-sn-glycerol 3-phosphate [periplasm]
   Genes: NQ508_RS03245 [WP_006426444_1] or NQ508_RS09395 [WP_006428983_1]

46. Phosphatidate transport via ABC system (n-C14:0, periplasm)
   ATP [cytosol] + H2O [cytosol] + 1,2-ditetradecanoyl-sn-glycerol 3-phosphate [cytosol] => ADP [cytosol] + H+ [cytosol] + Phosphate [cytosol] + 1,2-ditetradecanoyl-sn-glycerol 3-phosphate [periplasm]
   Genes: NQ508_RS03245 [WP_006426444_1] or NQ508_RS09395 [WP_006428983_1]

47. Phosphatidate transport via ABC system (n-C16:0, periplasm)
   ATP [cytosol] + H2O [cytosol] + 1,2-dihexadecanoyl-sn-glycerol 3-phosphate [cytosol] => ADP [cytosol] + H+ [cytosol] + Phosphate [cytosol] + 1,2-dihexadecanoyl-sn-glycerol 3-phosphate [periplasm]
   Genes: NQ508_RS03245 [WP_006426444_1] or NQ508_RS09395 [WP_006428983_1]

48. Phosphatidate transport via ABC system (n-C16:1, periplasm)
   ATP [cytosol] + H2O [cytosol] + 1,2-dihexadec-9-enoyl-sn-glycerol 3-phosphate [cytosol] => ADP [cytosol] + H+ [cytosol] + Phosphate [cytosol] + 1,2-dihexadec-9-enoyl-sn-glycerol 3-phosphate [periplasm]
   Genes: NQ508_RS03245 [WP_006426444_1] or NQ508_RS09395 [WP_006428983_1]

49. Phosphatidate transport via ABC system (n-C18:0, periplasm)
   ATP [cytosol] + H2O [cytosol] + 1,2-dioctadecanoyl-sn-glycerol 3-phosphate [cytosol] => ADP [cytosol] + H+ [cytosol] + Phosphate [cytosol] + 1,2-dioctadecanoyl-sn-glycerol 3-phosphate [periplasm]
   Genes: NQ508_RS03245 [WP_006426444_1] or NQ508_RS09395 [WP_006428983_1]

50. Phosphatidate transport via ABC system (n-C18:1, periplasm)
   ATP [cytosol] + H2O [cytosol] + 1,2-dioctadec-11-enoyl-sn-glycerol 3-phosphate [cytosol] => ADP [cytosol] + H+ [cytosol] + Phosphate [cytosol] + 1,2-dioctadec-11-enoyl-sn-glycerol 3-phosphate [periplasm]
   Genes: NQ508_RS03245 [WP_006426444_1] or NQ508_RS09395 [WP_006428983_1]

51. Phosphatidylethanolamine transport via ABC system (n-C12:0, periplasm)
   ATP [cytosol] + H2O [cytosol] + Phosphatidylethanolamine (didodecanoyl, n-C12:0) [cytosol] => ADP [cytosol] + H+ [cytosol] + Phosphate [cytosol] + Phosphatidylethanolamine (didodecanoyl, n-C12:0) [periplasm]
   Genes: NQ508_RS03245 [WP_006426444_1] or NQ508_RS09000 [WP_006428901_1] or NQ508_RS09395 [WP_006428983_1]

52. Phosphatidylethanolamine transport via ABC system (n-C14:0, periplasm)
   ATP [cytosol] + H2O [cytosol] + Phosphatidylethanolamine (ditetradecanoyl, n-C14:0) [cytosol] => ADP [cytosol] + H+ [cytosol] + Phosphate [cytosol] + Phosphatidylethanolamine (ditetradecanoyl, n-C14:0) [periplasm]
   Genes: NQ508_RS03245 [WP_006426444_1] or NQ508_RS09395 [WP_006428983_1]

53. Phosphatidylethanolamine transport via ABC system (n-C14:1, periplasm)
   ATP [cytosol] + H2O [cytosol] + Phosphatidylethanolamine (ditetradec-7-enoyl, n-C14:1) [cytosol] => ADP [cytosol] + H+ [cytosol] + Phosphate [cytosol] + Phosphatidylethanolamine (ditetradec-7-enoyl, n-C14:1) [periplasm]
   Genes: NQ508_RS03245 [WP_006426444_1] or NQ508_RS09395 [WP_006428983_1]

54. Phosphatidylethanolamine transport via ABC system (n-C16:0, periplasm)
   ATP [cytosol] + H2O [cytosol] + Phosphatidylethanolamine (dihexadecanoyl, n-C16:0) [cytosol] => ADP [cytosol] + H+ [cytosol] + Phosphate [cytosol] + Phosphatidylethanolamine (dihexadecanoyl, n-C16:0) [periplasm]
   Genes: NQ508_RS03245 [WP_006426444_1] or NQ508_RS09000 [WP_006428901_1] or NQ508_RS09395 [WP_006428983_1]

55. Phosphatidylethanolamine transport via ABC system (n-C16:1, periplasm)
   ATP [cytosol] + H2O [cytosol] + Phosphatidylethanolamine (dihexadec-9enoyl, n-C16:1) [cytosol] => ADP [cytosol] + H+ [cytosol] + Phosphate [cytosol] + Phosphatidylethanolamine (dihexadec-9enoyl, n-C16:1) [periplasm]
   Genes: NQ508_RS03245 [WP_006426444_1] or NQ508_RS09000 [WP_006428901_1] or NQ508_RS09395 [WP_006428983_1]

56. Phosphatidylethanolamine transport via ABC system (n-C18:0, periplasm)
   ATP [cytosol] + H2O [cytosol] + Phosphatidylethanolamine (dioctadecanoyl, n-C18:0) [cytosol] => ADP [cytosol] + H+ [cytosol] + Phosphate [cytosol] + Phosphatidylethanolamine (dioctadecanoyl, n-C18:0) [periplasm]
   Genes: NQ508_RS03245 [WP_006426444_1] or NQ508_RS09000 [WP_006428901_1] or NQ508_RS09395 [WP_006428983_1]

57. Phosphatidylglycerol transport via ABC system (n-C12:0, periplasm)
   ATP [cytosol] + H2O [cytosol] + Phosphatidylglycerol (didodecanoyl, n-C12:0) [cytosol] => ADP [cytosol] + H+ [cytosol] + Phosphate [cytosol] + Phosphatidylglycerol (didodecanoyl, n-C12:0) [periplasm]
   Genes: NQ508_RS03245 [WP_006426444_1] or NQ508_RS09395 [WP_006428983_1]

58. Phosphatidylglycerol transport via ABC system (n-C14:0, periplasm)
   ATP [cytosol] + H2O [cytosol] + Phosphatidylglycerol (ditetradecanoyl, n-C14:0) [cytosol] => ADP [cytosol] + H+ [cytosol] + Phosphate [cytosol] + Phosphatidylglycerol (ditetradecanoyl, n-C14:0) [periplasm]
   Genes: NQ508_RS03245 [WP_006426444_1] or NQ508_RS09395 [WP_006428983_1]

59. Phosphatidylglycerol transport via ABC system (n-C14:1, periplasm)
   ATP [cytosol] + H2O [cytosol] + Phosphatidylglycerol (ditetradec-7-enoyl, n-C14:1) [cytosol] => ADP [cytosol] + H+ [cytosol] + Phosphate [cytosol] + Phosphatidylglycerol (ditetradec-7-enoyl, n-C14:1) [periplasm]
   Genes: NQ508_RS03245 [WP_006426444_1] or NQ508_RS09395 [WP_006428983_1]

60. Phosphatidylglycerol transport via ABC system (n-C16:0, periplasm)
   ATP [cytosol] + H2O [cytosol] + Phosphatidylglycerol (dihexadecanoyl, n-C16:0) [cytosol] => ADP [cytosol] + H+ [cytosol] + Phosphate [cytosol] + Phosphatidylglycerol (dihexadecanoyl, n-C16:0) [periplasm]
   Genes: NQ508_RS03245 [WP_006426444_1] or NQ508_RS09395 [WP_006428983_1]

61. Phosphatidylglycerol transport via ABC system (n-C16:1, periplasm)
   ATP [cytosol] + H2O [cytosol] + Phosphatidylglycerol (dihexadec-9-enoyl, n-C16:1) [cytosol] => ADP [cytosol] + H+ [cytosol] + Phosphate [cytosol] + Phosphatidylglycerol (dihexadec-9-enoyl, n-C16:1) [periplasm]
   Genes: NQ508_RS03245 [WP_006426444_1] or NQ508_RS09395 [WP_006428983_1]

62. Phosphatidylglycerol transport via ABC system (n-C18:0, periplasm)
   ATP [cytosol] + H2O [cytosol] + Phosphatidylglycerol (dioctadecanoyl, n-C18:0) [cytosol] => ADP [cytosol] + H+ [cytosol] + Phosphate [cytosol] + Phosphatidylglycerol (dioctadecanoyl, n-C18:0) [periplasm]
   Genes: NQ508_RS03245 [WP_006426444_1] or NQ508_RS09395 [WP_006428983_1]

63. Phosphatidylglycerol transport via ABC system (n-C18:1, periplasm)
   ATP [cytosol] + H2O [cytosol] + Phosphatidylglycerol (dioctadec-11-enoyl, n-C18:1) [cytosol] => ADP [cytosol] + H+ [cytosol] + Phosphate [cytosol] + Phosphatidylglycerol (dioctadec-11-enoyl, n-C18:1) [periplasm]
   Genes: NQ508_RS03245 [WP_006426444_1] or NQ508_RS09395 [WP_006428983_1]

64. Phosphatidylglycerophosphate transport via ABC system (n-C12:0, periplasm)
   ATP [cytosol] + H2O [cytosol] + Phosphatidylglycerophosphate (didodecanoyl, n-C12:0) [cytosol] => ADP [cytosol] + H+ [cytosol] + Phosphate [cytosol] + Phosphatidylglycerophosphate (didodecanoyl, n-C12:0) [periplasm]
   Genes: NQ508_RS03245 [WP_006426444_1] or NQ508_RS09000 [WP_006428901_1] or NQ508_RS09395 [WP_006428983_1]

65. Phosphatidylglycerophosphate transport via ABC system (n-C14:0, periplasm)
   ATP [cytosol] + H2O [cytosol] + Phosphatidylglycerophosphate (ditetradecanoyl, n-C14:0) [cytosol] => ADP [cytosol] + H+ [cytosol] + Phosphate [cytosol] + Phosphatidylglycerophosphate (ditetradecanoyl, n-C14:0) [periplasm]
   Genes: NQ508_RS03245 [WP_006426444_1] or NQ508_RS09395 [WP_006428983_1]

66. Phosphatidylglycerophosphate transport via ABC system (n-C14:1, periplasm)
   ATP [cytosol] + H2O [cytosol] + Phosphatidylglycerophosphate (ditetradec-7-enoyl, n-C14:1) [cytosol] => ADP [cytosol] + H+ [cytosol] + Phosphate [cytosol] + Phosphatidylglycerophosphate (ditetradec-7-enoyl, n-C14:1) [periplasm]
   Genes: NQ508_RS03245 [WP_006426444_1] or NQ508_RS09395 [WP_006428983_1]

67. Phosphatidylglycerophosphate transport via ABC system (n-C16:0, periplasm)
   ATP [cytosol] + H2O [cytosol] + Phosphatidylglycerophosphate (dihexadecanoyl, n-C16:0) [cytosol] => ADP [cytosol] + H+ [cytosol] + Phosphate [cytosol] + Phosphatidylglycerophosphate (dihexadecanoyl, n-C16:0) [periplasm]
   Genes: NQ508_RS03245 [WP_006426444_1] or NQ508_RS09000 [WP_006428901_1] or NQ508_RS09395 [WP_006428983_1]

68. Phosphatidylglycerophosphate transport via ABC system (n-C16:1, periplasm)
   ATP [cytosol] + H2O [cytosol] + Phosphatidylglycerophosphate (dihexadec-9-enoyl, n-C16:1) [cytosol] => ADP [cytosol] + H+ [cytosol] + Phosphate [cytosol] + Phosphatidylglycerophosphate (dihexadec-9-enoyl, n-C16:1) [periplasm]
   Genes: NQ508_RS03245 [WP_006426444_1] or NQ508_RS09000 [WP_006428901_1] or NQ508_RS09395 [WP_006428983_1]

69. Phosphatidylglycerophosphate transport via ABC system (n-C18:0, periplasm)
   ATP [cytosol] + H2O [cytosol] + Phosphatidylglycerophosphate (dioctadecanoyl, n-C18:0) [cytosol] => ADP [cytosol] + H+ [cytosol] + Phosphate [cytosol] + Phosphatidylglycerophosphate (dioctadecanoyl, n-C18:0) [periplasm]
   Genes: NQ508_RS03245 [WP_006426444_1] or NQ508_RS09000 [WP_006428901_1] or NQ508_RS09395 [WP_006428983_1]

70. Phosphatidylglycerophosphate transport via ABC system (n-C18:1, periplasm)
   ATP [cytosol] + H2O [cytosol] + Phosphatidylglycerophosphate (dioctadec-11-enoyl, n-C18:1) [cytosol] => ADP [cytosol] + H+ [cytosol] + Phosphate [cytosol] + Phosphatidylglycerophosphate (dioctadec-11-enoyl, n-C18:1) [periplasm]
   Genes: NQ508_RS03245 [WP_006426444_1] or NQ508_RS09000 [WP_006428901_1] or NQ508_RS09395 [WP_006428983_1]

71. Phosphate transport in via three Na+ symporter (periplasm)
   3 Sodium [periplasm] + Phosphate [periplasm] => 3 Sodium [cytosol] + Phosphate [cytosol]
   Genes: NQ508_RS10920 [WP_006428426_1]

72. Inorganic diphosphatase (one proton translocation) (periplasm), EC 3.6.1.1
   H2O [cytosol] + Diphosphate [cytosol] => 2 Phosphate [cytosol] + H+ [periplasm]
   Genes: NQ508_RS03515 [WP_022416265_1]

73. Na+/Proline-L symporter (periplasm)
   Sodium [periplasm] + L-Proline [periplasm] => Sodium [cytosol] + L-Proline [cytosol]
   Genes: NQ508_RS08095 [WP_006427322_1]

74. Putrescine transport via ABC system (periplasm), EC 3.6.3.31
   ATP [cytosol] + H2O [cytosol] + Putrescine [periplasm] => ADP [cytosol] + H+ [cytosol] + Phosphate [cytosol] + Putrescine [cytosol]
   Genes: WP_006427591.1

75. D-ribose transport via ABC system (periplasm), EC 3.6.3.17
   ATP [cytosol] + H2O [cytosol] + D-Ribose [periplasm] => ADP [cytosol] + H+ [cytosol] + Phosphate [cytosol] + D-Ribose [cytosol]
   Genes: NQ508_RS02935 [WP_006427865_1]

76. L-serine reversible transport via proton symport (periplasm)
   H+ [periplasm] + L-Serine [periplasm] <=> H+ [cytosol] + L-Serine [cytosol]

77. L-serine via sodium symport (periplasm)
   Sodium [periplasm] + L-Serine [periplasm] => Sodium [cytosol] + L-Serine [cytosol]
   Genes: sstT [WP_006426348_1]

78. Succinate transport via proton symport (2 H) (periplasm)
   2 H+ [periplasm] + Succinate [periplasm] => 2 H+ [cytosol] + Succinate [cytosol]
   Genes: NQ508_RS01775 [WP_006427657_1]

79. Sucrose transport via PEP:Pyr  (periplasm)
   Phosphoenolpyruvate [cytosol] + Sucrose [periplasm] => Pyruvate [cytosol] + Sucrose 6-phosphate [cytosol]
   Genes: NQ508_RS03145 [WP_006427821_1]

80. L-threonine  via sodium symport (periplasm)
   Sodium [periplasm] + L-Threonine [periplasm] => Sodium [cytosol] + L-Threonine [cytosol]
   Genes: sstT [WP_006426348_1]

81. Uracil transport in via proton symport (periplasm)
   H+ [periplasm] + Uracil [periplasm] => H+ [cytosol] + Uracil [cytosol]
   Genes: uraA [WP_006428154_1]

82. Xanthine transport in via proton symport (periplasm)
   H+ [periplasm] + Xanthine [periplasm] => H+ [cytosol] + Xanthine [cytosol]
   Genes: WP_006426058.1

83. L-xylulose transport in via proton symport (periplasm)
   H+ [periplasm] + L-Xylulose [periplasm] => H+ [cytosol] + L-Xylulose [cytosol]

84. Citrate transport out via proton antiport (periplasm)
   Citrate [cytosol] + H+ [periplasm] => H+ [cytosol] + Citrate [periplasm]

85. CITt kt
   Citrate [periplasm] + H+ [periplasm] => Citrate [cytosol] + H+ [cytosol]
   Genes: NQ508_RS12990 [WP_006428744_1]